A KEGG organism pathway
Organism: Halomonas sp. M1 (Prokaryotes > Bacteria > other Gammaproteobacteria > Halomonas)
Derived from the reference map by orthology, which does not show that the pathway is active here.
Only part of this genome's gene assignments is listed here.

Reactions
dTDP-4-oxo-6-deoxy-D-glucose <=> dTDP-4-dehydro-beta-L-rhamnose (R06514, EC 5.1.3.13). Catalysed by dTDP-4-dehydrorhamnose 3,5-epimerase: rfbC (P8S55_05945).
D-Glucose 1-phosphate <=> D-Glucose 6-phosphate (R08639, EC 5.4.2.2). Catalysed by phosphoglucomutase: pgm (P8S55_04905); phosphomannomutase / phosphoglucomutase: P8S55_13865.
D-Glucose => D-Glucose 6-phosphate. ATP + D-Glucose <=> ADP + D-Glucose 6-phosphate (R00299, EC 2.7.1.2). Catalysed by glucokinase: glk (P8S55_00435).

This pathway is Streptomycin biosynthesis - Halomonas sp. M1.
KEGG pathway hamz00521
Class: Metabolism > Biosynthesis of other secondary metabolites
